One subsystem of RECON1 (escher/escher.github.io), a genome-scale metabolic model of Homo sapiens: 25 reactions and 5 genes.
The model file names no subsystems; reactions are grouped by the subsystem or pathway that their identifiers have in BiGG, VMH, KEGG or MetaCyc, so a group may be only a fragment of its pathway.

1. fatty acyl-CoA desaturase (n-C18:2CoA -> n-C18:3CoA)
   O2 + h(c) + alpha-Linolenoyl-CoA + NADH => stearidonyl coenzyme A + 2 H2O + NAD+  (cytosol)
   Genes: FADS2

2. fatty-acyl-CoA elongation (n-C20:4CoA)
   stearidonyl coenzyme A + O2 + 4 NADPH + Malonyl-CoA + 5 h(c) => 3 H2O + 4 NADP+ + eicosatetranoyl coenzyme A + CoA + CO2  (cytosol)
   Genes: ELOVL4

3. fatty acyl-CoA desaturase (n-C20:4CoA -> n-C20:5CoA)
   O2 + eicosatetranoyl coenzyme A + h(c) + NADH => 2 H2O + timnodonyl coenzyme A + NAD+  (cytosol)
   Genes: FADS1

4. fatty-acyl-CoA elongation (n-C20:5CoA)
   O2 + 4 NADPH + timnodonyl coenzyme A + Malonyl-CoA + 5 h(c) => 3 H2O + 4 NADP+ + clupanodonyl CoA + CoA + CO2  (cytosol)
   Genes: ELOVL4

5. fatty acyl-CoA desaturase (n-C18:2CoA -> n-C18:3CoA)
   O2 + linoleic coenzyme A + h(c) + NADH => 2 H2O + gamma-linolenoyl-CoA + NAD+  (cytosol)
   Genes: FADS2

6. fatty-acyl-CoA elongation (n-C18:3CoA)
   O2 + 4 NADPH + gamma-linolenoyl-CoA + Malonyl-CoA + 5 h(c) => 3 H2O + 4 NADP+ + dihomo-gamma-linolenyl coenzyme A + CoA + CO2  (cytosol)
   Genes: ELOVL4

7. fatty acyl-CoA desaturase (n-C20:3CoA -> n-C20:4CoA)
   O2 + dihomo-gamma-linolenyl coenzyme A + h(c) + NADH => 2 H2O + NAD+ + C20:4-CoA  (cytosol)
   Genes: FADS1

8. fatty-acyl-CoA elongation (n-C20:4CoA)
   O2 + 4 NADPH + Malonyl-CoA + 5 h(c) + C20:4-CoA => 3 H2O + 4 NADP+ + adrenyl coenzyme A + CoA + CO2  (cytosol)
   Genes: ELOVL4

9. fatty acyl-CoA desaturase (n-C22:4CoA -> n-C22:5CoA)
   NADH + H+ + adrenyl coenzyme A + O2 => docosa-4,7,10,13,16-pentaenoyl coenzyme A + NAD+ + 2 H2O  (peroxisome)

10. fatty acyl-CoA desaturase (n-C22:5CoA -> n-C22:6CoA)
   NADH + H+ + clupanodonyl CoA + O2 => NAD+ + 2 H2O + cervonyl coenzyme A  (peroxisome)

11. fatty acyl-CoA desaturase (n-C24:5CoA -> n-C24:6CoA)
   O2 + h(c) + tetracosapentaenoyl coenzyme A, n-3 + NADH => 2 H2O + tetracosahexaenoyl coenzyme A + NAD+  (cytosol)
   Genes: FADS2

12. fatty acyl-CoA synthase (n-C8:0CoA), lumped reaction, EC 2.3.1.86
   6 NADPH + 3 Malonyl-CoA + 9 h(c) + Acetyl-CoA => 3 H2O + 6 NADP+ + 3 CoA + 3 CO2 + Octanoyl-CoA (n-C8:0CoA)  (cytosol)
   Genes: FASN

13. fatty acyl-CoA synthase (n-C10:0CoA), EC 2.3.1.86
   2 NADPH + Malonyl-CoA + 3 h(c) + Octanoyl-CoA (n-C8:0CoA) => H2O + 2 NADP+ + CoA + CO2 + Decanoyl-CoA (n-C10:0CoA)  (cytosol)
   Genes: FASN

14. fatty-acyl-CoA synthase (n-C12:0CoA), EC 2.3.1.86
   2 NADPH + Malonyl-CoA + 3 h(c) + Decanoyl-CoA (n-C10:0CoA) => H2O + 2 NADP+ + Dodecanoyl-CoA (n-C12:0CoA) + CoA + CO2  (cytosol)
   Genes: FASN

15. fatty-acyl-CoA synthase (n-C14:0CoA), EC 2.3.1.86
   2 NADPH + Dodecanoyl-CoA (n-C12:0CoA) + Malonyl-CoA + 3 h(c) => H2O + 2 NADP+ + CoA + CO2 + Tetradecanoyl-CoA (n-C14:0CoA)  (cytosol)
   Genes: FASN

16. fatty-acyl-CoA synthase (n-C16:0CoA), EC 2.3.1.86
   2 NADPH + Malonyl-CoA + 3 h(c) + Tetradecanoyl-CoA (n-C14:0CoA) => H2O + 2 NADP+ + Palmitoyl-CoA (n-C16:0CoA) + CoA + CO2  (cytosol)
   Genes: FASN

17. palmitoyl-CoA desaturase (n-C16:0CoA -> n-C16:1CoA)
   O2 + Palmitoyl-CoA (n-C16:0CoA) + h(c) + NADH => 2 H2O + Hexadecenoyl-CoA (n-C16:1CoA) + NAD+  (cytosol)
   Genes: SCD

18. fatty-acyl-CoA synthase (n-C18:0CoA), EC 2.3.1.86
   2 NADPH + Palmitoyl-CoA (n-C16:0CoA) + Malonyl-CoA + 3 h(c) => H2O + 2 NADP+ + Stearoyl-CoA (n-C18:0CoA) + CoA + CO2  (cytosol)
   Genes: FASN

19. stearoyl-CoA desaturase (n-C18:0CoA -> n-C18:1CoA)
   O2 + Stearoyl-CoA (n-C18:0CoA) + h(c) + NADH => 2 H2O + Octadecenoyl-CoA (n-C18:1CoA) + NAD+  (cytosol)
   Genes: SCD

20. fatty acyl-CoA desaturase (n-C18:1CoA -> n-C18:2CoA)
   O2 + Octadecenoyl-CoA (n-C18:1CoA) + h(c) + NADH => 2 H2O + linoelaidyl coenzyme A + NAD+  (cytosol)
   Genes: FADS2

21. stearoyl-CoA desaturase (n-C18:0CoA -> n-C18:1CoA)
   O2 + Stearoyl-CoA (n-C18:0CoA) + h(c) + NADH => 2 H2O + vaccenyl coenzyme A + NAD+  (cytosol)
   Genes: SCD

22. fatty acyl-CoA desaturase (n-C18:1CoA -> n-C18:2CoA)
   O2 + vaccenyl coenzyme A + h(c) + NADH => 2 H2O + linoelaidyl coenzyme A + NAD+  (cytosol)
   Genes: FADS2

23. stearoyl-CoA desaturase (n-C18:0CoA -> n-C18:1CoA)
   O2 + Stearoyl-CoA (n-C18:0CoA) + h(c) + NADH => trans-Octadec-2-enoyl-CoA + 2 H2O + NAD+  (cytosol)
   Genes: SCD

24. fatty acyl-CoA desaturase (n-C18:1CoA -> n-C18:2CoA)
   O2 + trans-Octadec-2-enoyl-CoA + h(c) + NADH => 2 H2O + linoelaidyl coenzyme A + NAD+  (cytosol)
   Genes: FADS2

25. b-ketoacyl synthetase (palmitate, n-C16:0), EC 2.3.1.41, 2.3.1.85
   14 NADPH + 7 Malonyl-CoA + 20 h(c) + Acetyl-CoA => 6 H2O + 14 NADP+ + 8 CoA + 7 CO2 + Hexadecanoate (n-C16:0)  (cytosol)
   Genes: FASN

Subsystem: Fatty acid elongation